One subsystem of The modle of strain K12 (y1zh2/the-GEM-of-Kosakonia), a genome-scale metabolic model of an organism or community that the file does not name: 3 reactions and 1 gene.
The model file names no subsystems; reactions are grouped by the subsystem or pathway that their identifiers have in BiGG, VMH, KEGG or MetaCyc, so a group may be only a fragment of its pathway.

reaction | equation | compartment | EC | gene rule | PMID
Alpha-glucuronidase, de-branching xylan | H2O + Xylan (4 backbone units, 1 glcur side chain) <-> D-Glucuronate + Xylotetraose | cytosol | - | - | -
Exo-xylosidase | 3 H2O + Xylotetraose <-> 4 D-Xylose | cytosol | - | orf02480 | -
Exo-xylosidase | H2O + Xylobiose <-> 2 D-Xylose | cytosol | - | orf02480 | -

Subsystem: Xylan Metabolism